UDP-N-acetylmuramoyl-pentapeptide biosynthesis II (lysine-containing) in Pyramidobacter piscolens W5455
Subsystem of Generated by homology with MetaCyc database (JunGeng/Microbiota-D3), a genome-scale metabolic model of Pyramidobacter piscolens W5455. It holds 7 reactions and 7 genes.

1. glutamate racemase (GLUTRACE-RXN), EC 5.1.1.3
   L-glutamate <=> D-glutamate  (system)
   Genes: WP_083798273.1

2. UDP-N-acetylmuramoylalanine--D-glutamate ligase;UDP-N-acetylmuramoyl-L-alaninemdashD-glutamate ligase (UDP-NACMURALA-GLU-LIG-RXN), EC 6.3.2.9
   ATP + UDP-N-acetyl-alpha-D-muramoyl-L-alanine + D-glutamate => ADP + H+ + phosphate + UDP-N-acetyl-alpha-D-muramoyl-L-alanyl-D-glutamate  (system)
   Genes: WP_009165322.1

3. D-alanine-D-alanine ligase;D-alaninemdashD-alanine ligase;D-alanine--D-alanine ligase;D-alanine:D-alanine ligase (DALADALALIG-RXN), EC 6.3.2.4
   ATP + 2 D-alanine => ADP + D-alanyl-D-alanine + H+ + phosphate  (system)
   Genes: WP_009163488.1

4. UDP-N-acetylmuramoyl-tripeptide--D-alanyl-D-alanine ligase (6.3.2.10-RXN), EC 6.3.2.10
   ATP + UDP-N-acetyl-alpha-D-muramoyl-L-alanyl-gamma-D-glutamyl-L-lysine + D-alanyl-D-alanine => ADP + UDP-N-acetyl-alpha-D-muramoyl-L-alanyl-gamma-D-glutamyl-L-lysyl-D-alanyl-D-alanine + H+ + phosphate  (system)
   Genes: WP_040550961.1

5. UDP-N-acetylglucosamine 1-carboxyvinyltransferase;UDP-N-acetylglucosamine enolpyruvyl transferase (UDPNACETYLGLUCOSAMENOLPYRTRANS-RXN), EC 2.5.1.7
   phosphoenolpyruvate + UDP-N-acetyl-alpha-D-glucosamine => phosphate + UDP-N-acetyl-alpha-D-glucosamine-enolpyruvate  (system)
   Genes: murA [WP_009164845.1]

6. UDP-N-acetylenolpyruvylglucosamine reductase;UDP-N-acetylenolpyruvoylglucosamine reductase (UDPNACETYLMURAMATEDEHYDROG-RXN), EC 1.3.1.98
   NADPH + H+ + UDP-N-acetyl-alpha-D-glucosamine-enolpyruvate => NADP+ + UDP-N-acetyl-alpha-D-muramate  (system)
   Genes: WP_009164891.1

7. UDP-N-acetylmuramatemdashL-alanine ligase;UDP-N-acetylmuramate--L-alanine ligase;UDP-N-acetylmuramoyl--L-alanine ligase (UDP-NACMUR-ALA-LIG-RXN), EC 6.3.2.8
   ATP + L-alanine + UDP-N-acetyl-alpha-D-muramate => ADP + UDP-N-acetyl-alpha-D-muramoyl-L-alanine + H+ + phosphate  (system)
   Genes: WP_050768898.1

Genes: WP_083798273.1, WP_009163488.1, WP_040550961.1, WP_009164891.1, murA, WP_009165322.1, WP_050768898.1